A KEGG organism pathway
Organism: Campylobacter sp. VBCF_01 NA2 (Prokaryotes > Bacteria > Campylobacterota > Campylobacter)
The steps and any description are KEGG's general ones. This genome's genes are matched to them by orthology.
Only part of this genome's gene assignments is listed here.

[Reactions]
- L-Asparaginyl-tRNA(Asn) => L-Aspartyl-tRNA(Asn). L-Asparaginyl-tRNA(Asn) + L-Glutamate + Orthophosphate + ADP <=> L-Aspartyl-tRNA(Asn) + L-Glutamine + ATP + H2O (R04212, EC 6.3.5.6). Catalysed by aspartyl-tRNA(Asn)/glutamyl-tRNA(Gln) amidotransferase subunit B: gatB (PF027_01800).
- L-Glutamate => L-Glutamyl-tRNA(Gln). ATP + L-Glutamate + tRNA(Gln) <=> AMP + Diphosphate + L-Glutamyl-tRNA(Gln) (R03651, EC 6.1.1.24). Catalysed by nondiscriminating glutamyl-tRNA synthetase: gltX (PF027_02075).
- Glutaminyl-tRNA => L-Glutamyl-tRNA(Gln). Glutaminyl-tRNA + L-Glutamate + Orthophosphate + ADP <=> L-Glutamyl-tRNA(Gln) + L-Glutamine + ATP + H2O (R03905, EC 6.3.5.7). Catalysed by aspartyl-tRNA(Asn)/glutamyl-tRNA(Gln) amidotransferase subunit B: gatB.
- L-Glutamate => L-Glutamyl-tRNA(Glu). tRNA(Glu) + L-Glutamate + ATP <=> L-Glutamyl-tRNA(Glu) + Diphosphate + AMP (R05578, EC 6.1.1.17, 6.1.1.24). Catalysed by glutamyl-tRNA synthetase: gltX (PF027_00615); nondiscriminating glutamyl-tRNA synthetase: gltX.

[Other genes on the map]
- PF027_00855: tRNA-Sec [K14238]

Name of this pathway: Aminoacyl-tRNA biosynthesis - Campylobacter sp. VBCF_01 NA2
KEGG pathway camv00970
Class: Genetic Information Processing > Translation
